A KEGG organism pathway
Organism: Microvirga sp. 17 mud 1-3 (Prokaryotes > Bacteria > Alphaproteobacteria > Microvirga) (part 1 of 2)
Genes are placed on KEGG's reference pathway by orthology. The organism may not use every step.

## Reaction sequence 1
1. D-Fructose 6-phosphate + D-Glyceraldehyde 3-phosphate <=> D-Erythrose 4-phosphate + D-Xylulose 5-phosphate (R01067, EC 2.2.1.1). Catalysed by transketolase: C4E04_13710, C4E04_13715, tkt (C4E04_17225).
2. D-Erythrose 4-phosphate + D-Fructose 6-phosphate <=> Sedoheptulose 7-phosphate + D-Glyceraldehyde 3-phosphate. Sedoheptulose 7-phosphate + D-Glyceraldehyde 3-phosphate <=> D-Erythrose 4-phosphate + D-Fructose 6-phosphate (R08575, EC 2.2.1.2). Catalysed by transaldolase: tal (C4E04_18825).
3. Sedoheptulose 7-phosphate + D-Glyceraldehyde 3-phosphate <=> D-Ribose 5-phosphate + D-Xylulose 5-phosphate (R01641, EC 2.2.1.1). Catalysed by transketolase: C4E04_13710, C4E04_13715, tkt.
4. D-Xylulose 5-phosphate <=> D-Ribulose 5-phosphate. D-Ribulose 5-phosphate <=> D-Xylulose 5-phosphate (R01529, EC 5.1.3.1). Catalysed by ribulose-phosphate 3-epimerase: C4E04_10765.
5. D-Ribulose 5-phosphate <=> D-Ribose 5-phosphate. D-Ribose 5-phosphate <=> D-Ribulose 5-phosphate (R01056, EC 5.3.1.6). Catalysed by ribose 5-phosphate isomerase A: C4E04_05525; ribose 5-phosphate isomerase B: rpiB (C4E04_11335).

## Reaction sequence 2
1. Ectoine <=> N(alpha)-Acetyl-L-2,4-diaminobutyrate. Ectoine + H2O <=> N(alpha)-Acetyl-L-2,4-diaminobutyrate (R09800, EC 3.5.4.44). Catalysed by ectoine hydrolase: doeA (C4E04_10105).
2. N(alpha)-Acetyl-L-2,4-diaminobutyrate <=> L-2,4-Diaminobutanoate. N(alpha)-Acetyl-L-2,4-diaminobutyrate + H2O <=> L-2,4-Diaminobutanoate + Acetate (R09801, EC 3.5.1.125). Catalysed by N2-acetyl-L-2,4-diaminobutanoate deacetylase: C4E04_03555, doeB (C4E04_10100).
3. L-2,4-Diaminobutanoate <=> L-Aspartate 4-semialdehyde. L-Glutamate + L-Aspartate 4-semialdehyde <=> 2-Oxoglutarate + L-2,4-Diaminobutanoate (R06977, EC 2.6.1.76). Catalysed by L-2,4-diaminobutyrate transaminase: C4E04_10070.
4. L-Aspartate 4-semialdehyde <=> L-Aspartate. L-Aspartate 4-semialdehyde + NAD+ + H2O <=> L-Aspartate + NADH + H+ (R09805, EC 1.2.1.-). Catalysed by aspartate-semialdehyde dehydrogenase: C4E04_10075.

## Reaction sequence 3
1. Acetyl-CoA <=> Acetyl phosphate. Acetyl-CoA + Orthophosphate <=> CoA + Acetyl phosphate (R00230, EC 2.3.1.8). Catalysed by phosphate acetyltransferase: C4E04_01075.
2. Acetyl phosphate <=> Acetate. ATP + Acetate <=> ADP + Acetyl phosphate (R00315, EC 2.7.2.1). Catalysed by acetate kinase: C4E04_01080.

## Reaction sequence 4
1. Phosphoenolpyruvate + CO2 <=> Oxaloacetate. Orthophosphate + Oxaloacetate <=> H2O + Phosphoenolpyruvate + CO2 (R00345, EC 4.1.1.31). Catalysed by phosphoenolpyruvate carboxylase: C4E04_03175.
2. Oxaloacetate <=> (S)-Malate. (S)-Malate + NAD+ <=> Oxaloacetate + NADH + H+ (R00342, EC 1.1.1.37). Catalysed by malate dehydrogenase: mdh (C4E04_02085).

## Reaction sequence 5
1. (S)-Malate <=> Pyruvate + CO2. (S)-Malate + NADP+ <=> Pyruvate + CO2 + NADPH + H+ (R00216, EC 1.1.1.40). Catalysed by malate dehydrogenase (oxaloacetate-decarboxylating)(NADP+): C4E04_12415, C4E04_15990.
2. Pyruvate <=> Phosphoenolpyruvate. ATP + Pyruvate + Orthophosphate <=> AMP + Phosphoenolpyruvate + Diphosphate (R00206, EC 2.7.9.1). Catalysed by pyruvate, orthophosphate dikinase: C4E04_14510.

## Reaction sequence 6 (genes listed for only part of it)
1. CO2 + D-Ribulose 1,5-bisphosphate <=> 3-Phospho-D-glycerate. Reaction R00024. No gene is listed for this step.
2. 3-Phospho-D-glycerate <=> 3-Phospho-D-glyceroyl phosphate. ATP + 3-Phospho-D-glycerate <=> ADP + 3-Phospho-D-glyceroyl phosphate (R01512, EC 2.7.2.3). Catalysed by phosphoglycerate kinase: pgk (C4E04_17235).
3. 3-Phospho-D-glyceroyl phosphate <=> D-Glyceraldehyde 3-phosphate. D-Glyceraldehyde 3-phosphate + Orthophosphate + NAD+ <=> 3-Phospho-D-glyceroyl phosphate + NADH + H+ (R01061, EC 1.2.1.12). Catalysed by glyceraldehyde 3-phosphate dehydrogenase (phosphorylating): gap (C4E04_17230).
4. D-Glyceraldehyde 3-phosphate <=> Glycerone phosphate (R01015, EC 5.3.1.1). Catalysed by triosephosphate isomerase (TIM): C4E04_09930.
5. D-Glyceraldehyde 3-phosphate + Glycerone phosphate <=> D-Fructose 1,6-bisphosphate. D-Fructose 1,6-bisphosphate <=> Glycerone phosphate + D-Glyceraldehyde 3-phosphate (R01068, EC 4.1.2.13). Catalysed by fructose-bisphosphate aldolase, class II: C4E04_17240.
6. D-Fructose 1,6-bisphosphate <=> D-Fructose 6-phosphate. D-Fructose 1,6-bisphosphate + H2O <=> D-Fructose 6-phosphate + Orthophosphate (R00762, EC 3.1.3.11). Catalysed by fructose-1,6-bisphosphatase II / sedoheptulose-1,7-bisphosphatase: glpX (C4E04_11140).
7. D-Fructose 6-phosphate + D-Glyceraldehyde 3-phosphate <=> D-Erythrose 4-phosphate + D-Xylulose 5-phosphate. Reaction R01067 (C4E04_13710, C4E04_13715, tkt), as in step 1 of reaction sequence 1.
8. D-Erythrose 4-phosphate + Glycerone phosphate <=> Sedoheptulose 1,7-bisphosphate. Sedoheptulose 1,7-bisphosphate <=> Glycerone phosphate + D-Erythrose 4-phosphate (R01829, EC 4.1.2.13). Catalysed by fructose-bisphosphate aldolase, class II: C4E04_17240.
9. From the product of step 7: D-Erythrose 4-phosphate + D-Fructose 6-phosphate <=> Sedoheptulose 7-phosphate + D-Glyceraldehyde 3-phosphate. Reaction R08575 (tal), as in step 2 of reaction sequence 1.
10. From the product of step 8: Sedoheptulose 1,7-bisphosphate <=> Sedoheptulose 7-phosphate. Sedoheptulose 1,7-bisphosphate + H2O <=> Sedoheptulose 7-phosphate + Orthophosphate (R01845, EC 3.1.3.11, 3.1.3.37). Catalysed by fructose-1,6-bisphosphatase II / sedoheptulose-1,7-bisphosphatase: glpX.
11. Sedoheptulose 7-phosphate + D-Glyceraldehyde 3-phosphate <=> D-Ribose 5-phosphate + D-Xylulose 5-phosphate. Reaction R01641 (C4E04_13710, C4E04_13715, tkt), as in step 3 of reaction sequence 1.
12. D-Ribose 5-phosphate <=> D-Ribulose 5-phosphate. Reaction R01056 (C4E04_05525, rpiB), as in step 5 of reaction sequence 1.
13. From the product of step 11: D-Xylulose 5-phosphate <=> D-Ribulose 5-phosphate. Reaction R01529 (C4E04_10765), as in step 4 of reaction sequence 1.
14. D-Ribulose 5-phosphate <=> D-Ribulose 1,5-bisphosphate. Reaction R01523. No gene is listed for this step.

## Reaction sequence 7 (genes listed for only part of it)
1. Acetyl-CoA <=> Pyruvate. Reaction R01196 or R10866. No gene is listed for this step.
2. Pyruvate <=> Phosphoenolpyruvate. Reaction R00206 (C4E04_14510), as in step 2 of reaction sequence 5.
3. Phosphoenolpyruvate <=> Oxaloacetate. Reaction R00345 (C4E04_03175), as in step 1 of reaction sequence 4.
4. Oxaloacetate <=> (S)-Malate. Reaction R00342 (mdh), as in step 2 of reaction sequence 4.
5. (S)-Malate <=> Fumarate. (S)-Malate <=> Fumarate + H2O (R01082, EC 4.2.1.2). Catalysed by fumarate hydratase, class II: fumC (C4E04_05635).
6. Fumarate <=> Succinate. Quinone + Succinate <=> Hydroquinone + Fumarate (R02164, EC 1.3.5.1). Catalysed by succinate dehydrogenase flavoprotein subunit: C4E04_02060; succinate dehydrogenase iron-sulfur subunit: C4E04_02065, C4E04_08550; succinate dehydrogenase cytochrome b subunit: sdhC (C4E04_02050), sdhC (C4E04_08555); succinate dehydrogenase membrane anchor subunit: sdhD (C4E04_02055), sdhD (C4E04_08560).
7. Succinate <=> Succinyl-CoA. ATP + Succinate + CoA <=> ADP + Orthophosphate + Succinyl-CoA (R00405, EC 6.2.1.5). Catalysed by succinyl-CoA synthetase alpha subunit: C4E04_02095; succinyl-CoA synthetase beta subunit: C4E04_02090.
8. Succinyl-CoA <=> 2-Oxoglutarate. Reaction R01197. No gene is listed for this step.
9. 2-Oxoglutarate <=> Isocitrate. Isocitrate + NADP+ <=> 2-Oxoglutarate + CO2 + NADPH + H+ (R00267, EC 1.1.1.42). Catalysed by isocitrate dehydrogenase: C4E04_13305.
10. Isocitrate <=> cis-Aconitate. Isocitrate <=> cis-Aconitate + H2O (R01900, EC 4.2.1.3). Catalysed by aconitate hydratase: acnA (C4E04_10380), acnA (C4E04_20010).
11. cis-Aconitate <=> Citrate. Citrate <=> cis-Aconitate + H2O (R01325, EC 4.2.1.3). Catalysed by aconitate hydratase: acnA.
12. Citrate <=> (3S)-Citryl-CoA. Reaction R01322. No gene is listed for this step.
13. (3S)-Citryl-CoA <=> Oxaloacetate + Acetyl-CoA. Reaction R00354. No gene is listed for this step.

## Reaction sequence 8 (genes listed for only part of it)
1. beta-D-Glucose 6-phosphate <=> D-Glucono-1,5-lactone 6-phosphate. Reaction R02736 or R10907. No gene is listed for this step.
2. D-Glucono-1,5-lactone 6-phosphate <=> 6-Phospho-D-gluconate. Reaction R02035. No gene is listed for this step.
3. 6-Phospho-D-gluconate <=> D-Ribulose 5-phosphate. Reaction R01528 or R10221. No gene is listed for this step.
4. D-Ribulose 5-phosphate <=> D-Xylulose 5-phosphate. Reaction R01529 (C4E04_10765), as in step 4 of reaction sequence 1.
5. From the product of step 3: D-Ribulose 5-phosphate <=> D-Ribose 5-phosphate. Reaction R01056 (C4E04_05525, rpiB), as in step 5 of reaction sequence 1.
6. D-Ribose 5-phosphate + D-Xylulose 5-phosphate <=> Sedoheptulose 7-phosphate + D-Glyceraldehyde 3-phosphate. Reaction R01641 (C4E04_13710, C4E04_13715, tkt), as in step 3 of reaction sequence 1.
7. Sedoheptulose 7-phosphate + D-Glyceraldehyde 3-phosphate <=> D-Erythrose 4-phosphate + D-Fructose 6-phosphate. Reaction R08575 (tal), as in step 2 of reaction sequence 1.
8. D-Erythrose 4-phosphate + D-Xylulose 5-phosphate <=> D-Fructose 6-phosphate + D-Glyceraldehyde 3-phosphate. Reaction R01067 (C4E04_13710, C4E04_13715, tkt), as in step 1 of reaction sequence 1.
9. D-Fructose 6-phosphate <=> alpha-D-Glucose 6-phosphate. alpha-D-Glucose 6-phosphate <=> D-Fructose 6-phosphate (R13199, EC 5.3.1.9). Catalysed by glucose-6-phosphate isomerase: C4E04_04105.
10. alpha-D-Glucose 6-phosphate <=> beta-D-Glucose 6-phosphate (R02739, EC 5.3.1.9). Catalysed by glucose-6-phosphate isomerase: C4E04_04105.

## Reaction sequence 9 (genes listed for only part of it)
1. L-Lysine <=> 5-Aminopentanamide. Reaction R00449. No gene is listed for this step.
2. 5-Aminopentanamide <=> 5-Aminopentanoate. Reaction R02273. No gene is listed for this step.
3. 5-Aminopentanoate <=> 5-Oxopentanoate. 5-Aminopentanoate + 2-Oxoglutarate <=> 5-Oxopentanoate + L-Glutamate (R02274, EC 2.6.1.48). Catalysed by 4-aminobutyrate aminotransferase / (S)-3-amino-2-methylpropionate transaminase / 5-aminovalerate transaminase: gabT (C4E04_15880).
4. 5-Oxopentanoate <=> Glutarate. 5-Oxopentanoate + NAD+ + H2O <=> Glutarate + NADH + H+ (R02401, EC 1.2.1.20). Catalysed by succinate-semialdehyde dehydrogenase / glutarate-semialdehyde dehydrogenase: C4E04_00475, C4E04_15875.
5. Glutarate + 2-Oxoglutarate <=> (S)-2-Hydroxyglutarate + Succinate. Reaction R12216. No gene is listed for this step.
6. (S)-2-Hydroxyglutarate <=> 2-Oxoglutarate. Reaction R12217. No gene is listed for this step.
7. From the product of step 4: Glutarate <=> Glutaryl-CoA. Glutarate + Succinyl-CoA <=> Glutaryl-CoA + Succinate (R13035, EC 2.8.3.-). Catalysed by glutaryl-CoA transferase: C4E04_18530.
8. Glutaryl-CoA <=> Crotonoyl-CoA. Glutaryl-CoA + Electron-transferring flavoprotein <=> Crotonoyl-CoA + Reduced electron-transferring flavoprotein + CO2 (R02488, EC 1.3.8.6). Catalysed by glutaryl-CoA dehydrogenase: C4E04_18535.
9. Crotonoyl-CoA <=> (S)-3-Hydroxybutanoyl-CoA. (S)-3-Hydroxybutanoyl-CoA <=> Crotonoyl-CoA + H2O (R03026, EC 4.2.1.17). Catalysed by enoyl-CoA hydratase: C4E04_01540, C4E04_10960; 3-hydroxyacyl-CoA dehydrogenase / enoyl-CoA hydratase / 3-hydroxybutyryl-CoA epimerase: C4E04_16595.
10. (S)-3-Hydroxybutanoyl-CoA <=> Acetoacetyl-CoA. (S)-3-Hydroxybutanoyl-CoA + NAD+ <=> Acetoacetyl-CoA + NADH + H+ (R01975, EC 1.1.1.35). Catalysed by 3-hydroxyacyl-CoA dehydrogenase / enoyl-CoA hydratase / 3-hydroxybutyryl-CoA epimerase: C4E04_16595.
11. Acetoacetyl-CoA <=> Acetyl-CoA. 2 Acetyl-CoA <=> CoA + Acetoacetyl-CoA (R00238, EC 2.3.1.9). Catalysed by acetyl-CoA C-acetyltransferase: C4E04_02210, C4E04_02895, C4E04_16600.

## Reaction sequence 10 (genes listed for only part of it)
1. Glycine <=> L-Serine. 5,10-Methylenetetrahydrofolate + Glycine + H2O <=> Tetrahydrofolate + L-Serine (R00945, EC 2.1.2.1). Catalysed by glycine hydroxymethyltransferase: glyA (C4E04_09635).
2. L-Serine <=> Hydroxypyruvate. Reaction R00588. No gene is listed for this step.
3. Hydroxypyruvate <=> D-Glycerate. D-Glycerate + NAD+ <=> Hydroxypyruvate + NADH + H+ (R01388, EC 1.1.1.26, 1.1.1.81). Catalysed by glyoxylate reductase: C4E04_20220; glyoxylate/hydroxypyruvate reductase: C4E04_15510.
4. D-Glycerate <=> 2-Phospho-D-glycerate. D-Glycerate + ATP <=> 2-Phospho-D-glycerate + ADP (R08572, EC 2.7.1.165). Catalysed by glycerate 2-kinase: C4E04_04880.
5. 2-Phospho-D-glycerate <=> Phosphoenolpyruvate. 2-Phospho-D-glycerate <=> Phosphoenolpyruvate + H2O (R00658, EC 4.2.1.11). Catalysed by enolase 1/2/3: C4E04_09970.
6. Phosphoenolpyruvate <=> Oxaloacetate. Reaction R00345 (C4E04_03175), as in step 1 of reaction sequence 4.
7. Oxaloacetate <=> (S)-Malate. Reaction R00342 (mdh), as in step 2 of reaction sequence 4.
8. (S)-Malate <=> L-Malyl-CoA. Reaction R01256. No gene is listed for this step.
9. L-Malyl-CoA <=> Glyoxylate. Reaction R00473. No gene is listed for this step.
10. Glyoxylate <=> Glycine. Reaction R00588. No gene is listed for this step.

## Reaction sequence 11 (genes listed for only part of it)
1. Nitrate <=> Nitrite. Reaction R00798. No gene is listed for this step.
2. Nitrite <=> Nitric oxide. Nitric oxide + H2O + Ferricytochrome c <=> Nitrite + Ferrocytochrome c + H+ (R00783, EC 1.7.2.1). Catalysed by nitrite reductase (NO-forming): nirK (C4E04_00605). Alternatively: Nitric oxide + H2O + Oxidized azurin <=> Nitrite + Reduced azurin + H+ (R00785, EC 1.7.2.1). Catalysed by nitrite reductase (NO-forming): nirK.
3. Nitric oxide <=> Nitrous oxide. 2 Nitric oxide + 2 Ferrocytochrome c + 2 H+ <=> Nitrous oxide + 2 Ferricytochrome c + H2O (R00294, EC 1.7.2.5). Catalysed by nitric oxide reductase subunit C: C4E04_00630; nitric oxide reductase subunit B: C4E04_00625.
4. Nitrous oxide <=> Nitrogen. Nitrogen + 2 Ferricytochrome c + H2O <=> Nitrous oxide + 2 Ferrocytochrome c + 2 H+ (R02804, EC 1.7.2.4). Catalysed by nitrous-oxide reductase: C4E04_00715.

## Reaction sequence 12 (genes listed for only part of it)
1. D-Gluconic acid <=> 2-Dehydro-3-deoxy-D-gluconate. Reaction R01538. No gene is listed for this step.
2. 2-Dehydro-3-deoxy-D-gluconate <=> 2-Dehydro-3-deoxy-6-phospho-D-gluconate. ATP + 2-Dehydro-3-deoxy-D-gluconate <=> ADP + 2-Dehydro-3-deoxy-6-phospho-D-gluconate (R01541, EC 2.7.1.45). Catalysed by 2-dehydro-3-deoxygluconokinase: C4E04_04985.
3. 2-Dehydro-3-deoxy-6-phospho-D-gluconate <=> D-Glyceraldehyde 3-phosphate + Pyruvate (R05605, EC 4.1.2.14). Catalysed by 2-dehydro-3-deoxyphosphogluconate aldolase / (4S)-4-hydroxy-2-oxoglutarate aldolase: C4E04_17740.
4. D-Glyceraldehyde 3-phosphate <=> 3-Phospho-D-glyceroyl phosphate. Reaction R01061 (gap), as in step 3 of reaction sequence 6.
5. 3-Phospho-D-glyceroyl phosphate <=> 3-Phospho-D-glycerate. Reaction R01512 (pgk), as in step 2 of reaction sequence 6.

## Reaction sequence 13 (genes listed for only part of it)
1. Catechol <=> cis,cis-Muconate. Reaction R00817. No gene is listed for this step.
2. cis,cis-Muconate <=> (S)-5-Oxo-2,5-dihydrofuran-2-acetate (R06989, EC 5.5.1.1). Catalysed by muconate cycloisomerase: C4E04_18580.
3. (S)-5-Oxo-2,5-dihydrofuran-2-acetate <=> 2-Oxo-2,3-dihydrofuran-5-acetate. Reaction R06990. No gene is listed for this step.
4. 2-Oxo-2,3-dihydrofuran-5-acetate <=> 3-Oxoadipate. 2-Oxo-2,3-dihydrofuran-5-acetate + H2O <=> 3-Oxoadipate (R02991, EC 3.1.1.24). Catalysed by 3-oxoadipate enol-lactonase: pcaD (C4E04_13000).

## Further reactions
Acetyl-CoA <=> Malonyl-CoA. ATP + Acetyl-CoA + HCO3- <=> ADP + Orthophosphate + Malonyl-CoA (R00742, EC 6.4.1.2). Catalysed by acetyl-CoA carboxylase, biotin carboxylase subunit: accC (C4E04_09035); acetyl-CoA carboxylase carboxyl transferase subunit alpha: C4E04_02865; acetyl-CoA carboxylase carboxyl transferase subunit beta: C4E04_19510; acetyl-CoA carboxylase biotin carboxyl carrier protein: accB (C4E04_09040).
3-Hydroxypropionyl-CoA <=> Propenoyl-CoA. 3-Hydroxypropionyl-CoA <=> Propenoyl-CoA + H2O (R03045, EC 4.2.1.17). Catalysed by enoyl-CoA hydratase: C4E04_01540, C4E04_10960; 3-hydroxyacyl-CoA dehydrogenase / enoyl-CoA hydratase / 3-hydroxybutyryl-CoA epimerase: C4E04_16595.
Propenoyl-CoA <=> Propanoyl-CoA. Propanoyl-CoA + NADP+ <=> Propenoyl-CoA + NADPH + H+ (R00919, EC 1.3.1.-). Catalysed by acrylyl-CoA reductase (NADPH): C4E04_14470.
Propanoyl-CoA <=> (S)-Methylmalonyl-CoA. ATP + Propanoyl-CoA + HCO3- <=> ADP + Orthophosphate + (S)-Methylmalonyl-CoA (R01859, EC 6.4.1.3). Catalysed by propionyl-CoA carboxylase alpha subunit: C4E04_08205; propionyl-CoA carboxylase beta subunit: C4E04_08185.
(S)-Methylmalonyl-CoA <=> (R)-Methylmalonyl-CoA. (R)-Methylmalonyl-CoA <=> (S)-Methylmalonyl-CoA (R02765, EC 5.1.99.1). Catalysed by methylmalonyl-CoA/ethylmalonyl-CoA epimerase: mce (C4E04_09340).
(R)-Methylmalonyl-CoA <=> Succinyl-CoA (R00833, EC 5.4.99.2). Catalysed by methylmalonyl-CoA mutase: C4E04_13460, C4E04_13480.
Catechol <=> 2-Hydroxymuconate semialdehyde. Catechol + Oxygen <=> 2-Hydroxymuconate semialdehyde (R00816, EC 1.13.11.2). Catalysed by catechol 2,3-dioxygenase: C4E04_16560.
4-Methylcatechol <=> 2-Hydroxy-5-methyl-cis,cis-muconic semialdehyde. 4-Methylcatechol + Oxygen <=> 2-Hydroxy-5-methyl-cis,cis-muconic semialdehyde (R05295, EC 1.13.11.2). Catalysed by catechol 2,3-dioxygenase: C4E04_16560.
Acetoacetyl-CoA <=> (R)-3-Hydroxybutanoyl-CoA. (R)-3-Hydroxybutanoyl-CoA + NADP+ <=> Acetoacetyl-CoA + NADPH + H+ (R01977, EC 1.1.1.36). Catalysed by acetoacetyl-CoA reductase: C4E04_02890.
(2S)-Ethylmalonyl-CoA <=> (2R)-Ethylmalonyl-CoA (R09979, EC 5.1.99.1). Catalysed by methylmalonyl-CoA/ethylmalonyl-CoA epimerase: mce.
Oxaloacetate + Acetyl-CoA <=> Citrate. Citrate + CoA <=> Acetyl-CoA + H2O + Oxaloacetate (R00351, EC 2.3.3.1). Catalysed by citrate synthase: C4E04_06785, C4E04_06790, gltA (C4E04_09875).
Isocitrate <=> Oxalosuccinate. Isocitrate + NADP+ <=> Oxalosuccinate + NADPH + H+ (R01899, EC 1.1.1.42). Catalysed by isocitrate dehydrogenase: C4E04_13305.
Oxalosuccinate <=> 2-Oxoglutarate. Oxalosuccinate <=> 2-Oxoglutarate + CO2 (R00268, EC 1.1.1.42). Catalysed by isocitrate dehydrogenase: C4E04_13305.
2-Oxoglutarate <=> L-Glutamate. L-Glutamate + NADP+ + H2O <=> 2-Oxoglutarate + Ammonia + NADPH + H+ (R00248, EC 1.4.1.13, 1.4.1.4). Catalysed by glutamate dehydrogenase (NADP+): C4E04_00825; glutamate synthase (NADPH) large chain: C4E04_17490; glutamate synthase (NADPH) small chain: gltD (C4E04_17495).
D-Lysine <=> 6-Amino-2-oxohexanoate (R13034). Catalysed by D-lysine oxidase: C4E04_10760, C4E04_18000.
L-2-Aminoadipate 6-semialdehyde <=> L-2-Aminoadipate (R13037). Catalysed by L-aminoadipate-semialdehyde dehydrogenase: C4E04_18810.
2-(1,2-Epoxy-1,2-dihydrophenyl)acetyl-CoA <=> 2-Oxepin-2(3H)-ylideneacetyl-CoA (R09837, EC 5.3.3.18). Catalysed by 2-(1,2-epoxy-1,2-dihydrophenyl)acetyl-CoA isomerase: C4E04_13910.
3-Oxo-5,6-dehydrosuberyl-CoA <=> 5-Carboxy-2-pentenoyl-CoA. 3-Oxo-5,6-dehydrosuberyl-CoA + CoA <=> 5-Carboxy-2-pentenoyl-CoA + Acetyl-CoA (R09839, EC 2.3.1.223). Catalysed by 2-(1,2-epoxy-1,2-dihydrophenyl)acetyl-CoA isomerase: C4E04_13910.
5-Carboxy-2-pentenoyl-CoA <=> (3S)-3-Hydroxyadipyl-CoA. 5-Carboxy-2-pentenoyl-CoA + H2O <=> (3S)-3-Hydroxyadipyl-CoA (R06942, EC 4.2.1.17). Catalysed by enoyl-CoA hydratase: C4E04_01540, C4E04_10960; 3-hydroxyacyl-CoA dehydrogenase / enoyl-CoA hydratase / 3-hydroxybutyryl-CoA epimerase: C4E04_16595.
(3S)-3-Hydroxyadipyl-CoA <=> 3-Oxoadipyl-CoA. (3S)-3-Hydroxyadipyl-CoA + NAD+ <=> 3-Oxoadipyl-CoA + NADH + H+ (R06941, EC 1.1.1.157, 1.1.1.35). Catalysed by 3-hydroxybutyryl-CoA dehydrogenase: C4E04_18195; 3-hydroxyacyl-CoA dehydrogenase / enoyl-CoA hydratase / 3-hydroxybutyryl-CoA epimerase: C4E04_16595.
3-Oxoadipyl-CoA <=> Succinyl-CoA. Succinyl-CoA + Acetyl-CoA <=> CoA + 3-Oxoadipyl-CoA (R00829, EC 2.3.1.174). Catalysed by 3-oxoadipyl-CoA thiolase: pcaF (C4E04_12970).
Acetate <=> Acetyl-CoA. ATP + Acetate + CoA <=> AMP + Diphosphate + Acetyl-CoA (R00235, EC 6.2.1.1). Catalysed by acetyl-CoA synthetase: acs (C4E04_01760), C4E04_06015.
10-Formyltetrahydrofolate <=> 5,10-Methenyltetrahydrofolate. 5,10-Methenyltetrahydrofolate + H2O <=> 10-Formyltetrahydrofolate + H+ (R01655, EC 3.5.4.9). Catalysed by methylenetetrahydrofolate dehydrogenase (NADP+) / methenyltetrahydrofolate cyclohydrolase: C4E04_02035.
5,10-Methenyltetrahydrofolate <=> 5,10-Methylenetetrahydrofolate. 5,10-Methylenetetrahydrofolate + NADP+ <=> 5,10-Methenyltetrahydrofolate + NADPH (R01220, EC 1.5.1.5). Catalysed by methylenetetrahydrofolate dehydrogenase (NADP+) / methenyltetrahydrofolate cyclohydrolase: C4E04_02035.
5,10-Methylenetetrahydrofolate <=> 5-Methyltetrahydrofolate. 5-Methyltetrahydrofolate + NAD+ <=> 5,10-Methylenetetrahydrofolate + NADH + H+ (R07168, EC 1.5.1.54). Catalysed by methylenetetrahydrofolate reductase (NADH): metF (C4E04_06465).
(2R)-3-Sulfolactate <=> 3-Sulfopyruvate. (2R)-3-Sulfolactate + NAD+ <=> 3-Sulfopyruvate + NADH + H+ (R07136, EC 1.1.1.37). Catalysed by malate dehydrogenase: mdh.
L-Aspartate <=> 4-Phospho-L-aspartate. ATP + L-Aspartate <=> ADP + 4-Phospho-L-aspartate (R00480, EC 2.7.2.4). Catalysed by aspartate kinase: C4E04_02735.
4-Phospho-L-aspartate <=> L-Aspartate 4-semialdehyde. L-Aspartate 4-semialdehyde + Orthophosphate + NADP+ <=> 4-Phospho-L-aspartate + NADPH + H+ (R02291, EC 1.2.1.11). Catalysed by aspartate-semialdehyde dehydrogenase: C4E04_19865.
L-Ribulose 5-phosphate <=> D-Xylulose 5-phosphate (R05850, EC 5.1.3.4). Catalysed by L-ribulose-5-phosphate 4-epimerase: araD (C4E04_06145).
D-Galacturonate <=> D-Tagaturonate (R01983, EC 5.3.1.12). Catalysed by glucuronate isomerase: C4E04_15725.
3-Oxopropanoate <=> Acetyl-CoA. 3-Oxopropanoate + CoA + NAD+ <=> Acetyl-CoA + CO2 + NADH + H+ (R00705, EC 1.2.1.18, 1.2.1.27). Catalysed by malonate-semialdehyde dehydrogenase (acetylating) / methylmalonate-semialdehyde dehydrogenase: mmsA (C4E04_18835).
3-Oxopropanoate <=> Acetyl-CoA. 3-Oxopropanoate + CoA + NADP+ <=> Acetyl-CoA + CO2 + NADPH + H+ (R00706, EC 1.2.1.18). Catalysed by malonate-semialdehyde dehydrogenase (acetylating) / methylmalonate-semialdehyde dehydrogenase: mmsA.
D-Fructose 6-phosphate <=> D-Fructose 1,6-bisphosphate. ATP + D-Fructose 6-phosphate <=> ADP + D-Fructose 1,6-bisphosphate (R00756, EC 2.7.1.11). Catalysed by 6-phosphofructokinase 2: C4E04_10345.
Oxaloacetate <=> Phosphoenolpyruvate. ATP + Oxaloacetate <=> ADP + Phosphoenolpyruvate + CO2 (R00341, EC 4.1.1.49). Catalysed by phosphoenolpyruvate carboxykinase (ATP): C4E04_19440.
3-(Methylthio)propanoyl-CoA <=> 3-(Methylthio)acryloyl-CoA. 3-(Methylthio)propanoyl-CoA + Acceptor <=> 3-(Methylthio)acryloyl-CoA + Reduced acceptor (R11130, EC 1.3.99.41). Catalysed by 3-(methylsulfanyl)propanoyl-CoA dehydrogenase: C4E04_14450, C4E04_16605.
cis-4,5-Dihydroxycyclohexa-1(6),2-diene-1,2-dicarboxylate <=> 4,5-Dihydroxyphthalate. cis-4,5-Dihydroxycyclohexa-1(6),2-diene-1,2-dicarboxylate + NAD+ <=> 4,5-Dihydroxyphthalate + NADH + H+ (R05275, EC 1.3.1.64). Catalysed by phthalate 4,5-cis-dihydrodiol dehydrogenase: C4E04_17825.
Thiosulfate <=> Tetrathionate. 2 Thiosulfate + 2 Ferricytochrome c <=> Tetrathionate + 2 Ferrocytochrome c (R00029, EC 1.8.2.2). Catalysed by thiosulfate dehydrogenase: C4E04_07265.
(Z)-But-2-ene-1,2,3-tricarboxylate <=> (2S,3R)-3-Hydroxybutane-1,2,3-tricarboxylate. (2S,3R)-3-Hydroxybutane-1,2,3-tricarboxylate <=> (Z)-But-2-ene-1,2,3-tricarboxylate + H2O (R04425, EC 4.2.1.99). Catalysed by aconitate hydratase A / 2-methylisocitrate dehydratase: acnA.
Acetaldehyde <=> Acetate. Acetaldehyde + NAD+ + H2O <=> Acetate + NADH + H+ (R00710, EC 1.2.1.3). Catalysed by aldehyde dehydrogenase (NAD+): C4E04_07795, C4E04_14285, C4E04_15405; alcohol / (R,R)-butanediol / aldehyde dehydrogenase: C4E04_01595.
Glycolate <=> Glyoxylate. Glycolate + NADP+ <=> Glyoxylate + NADPH + H+ (R00465, EC 1.1.1.79). Catalysed by glyoxylate/hydroxypyruvate reductase: C4E04_15510.
Glycolate <=> Glyoxylate. Glycolate + Oxygen <=> Glyoxylate + Hydrogen peroxide (R00475, EC 1.1.3.15). Catalysed by glycolate dehydrogenase FAD-linked subunit: C4E04_16145; glycolate dehydrogenase FAD-binding subunit: C4E04_16140; glycolate dehydrogenase iron-sulfur subunit: C4E04_16130.
Glycolate <=> Glyoxylate. Glycolate + Acceptor <=> Glyoxylate + Reduced acceptor (R00476, EC 1.1.99.14). Catalysed by glycolate dehydrogenase FAD-linked subunit: C4E04_16145; glycolate dehydrogenase FAD-binding subunit: C4E04_16140; glycolate dehydrogenase iron-sulfur subunit: C4E04_16130.
Glycolate <=> Glyoxylate. Glycolate + NAD+ <=> Glyoxylate + NADH + H+ (R00717, EC 1.1.1.26). Catalysed by glyoxylate reductase: C4E04_20220.
Fumarate + Acetoacetate <=> 4-Fumarylacetoacetate. Acetoacetate + Fumarate <=> 4-Fumarylacetoacetate + H2O (R01364, EC 3.7.1.2). Catalysed by fumarylacetoacetate (FAA) hydrolase: C4E04_12785.
(S)-Malate <=> Glyoxylate. (S)-Malate + CoA <=> Acetyl-CoA + H2O + Glyoxylate (R00472, EC 2.3.3.9). Catalysed by malate synthase: C4E04_15685.
Pyruvate <=> Phosphoenolpyruvate. ATP + Pyruvate <=> ADP + Phosphoenolpyruvate (R00200, EC 2.7.1.40). Catalysed by pyruvate kinase: pyk (C4E04_17435).
Pyruvate <=> Acetyl-CoA. Pyruvate + CoA + NAD+ <=> Acetyl-CoA + CO2 + NADH + H+ (R00209, EC 1.2.1.104). Catalysed by pyruvate dehydrogenase E1 component subunit alpha: pdhA (C4E04_09985); pyruvate dehydrogenase E1 component subunit beta: C4E04_09990; pyruvate dehydrogenase E1 component: C4E04_12010; dihydrolipoyl dehydrogenase: C4E04_02115, lpdA (C4E04_10005), lpdA (C4E04_15780); pyruvate dehydrogenase E2 component (dihydrolipoyllysine-residue acetyltransferase): C4E04_06005, C4E04_10000.
Pyruvate + Succinate semialdehyde <=> 2,4-Dihydroxyhept-2-enedioate. Succinate semialdehyde + Pyruvate <=> 2,4-Dihydroxyhept-2-enedioate (R01647, EC 4.1.2.52). Catalysed by 4-hydroxy-2-oxoheptanedioate aldolase: hpaI (C4E04_00535), C4E04_18095.
Succinate semialdehyde <=> Succinate. Succinate semialdehyde + NAD+ + H2O <=> Succinate + NADH + H+ (R00713, EC 1.2.1.16). Catalysed by succinate-semialdehyde dehydrogenase / glutarate-semialdehyde dehydrogenase: C4E04_00475, C4E04_15875.

This pathway is Microbial metabolism in diverse environments - Microvirga sp. 17 mud 1-3.
KEGG pathway miv01120
Class: Pathway map
